Aminobenzoate degradation in Klebsiella pneumoniae (strain 342)
Subsystem of Path2Models BMID000000141308, a genome-scale metabolic model of Klebsiella pneumoniae (strain 342). It holds 19 reactions and 25 genes.
The model assigns no subsystems; reactions are grouped by the KEGG pathway of their KEGG reaction, so a group may be only a fragment of its pathway. Arrows are two-way because the pipeline did not curate directions.

1. (S)-3-Hydroxybutanoyl-CoA hydro-lyase, EC 4.2.1.-, 4.2.1.116, 4.2.1.17, 4.2.1.55
   H2O + crotonoyl-CoA(4-) <=> (S)-3-hydroxybutanoyl-CoA(4-)  (intracellular)
   Genes: KPK_1416 or KPK_2995 or KPK_5333 or MetaCyc_GI0B_3002_MONOMER

2. 2,3-dihydroxybenzoate carboxy-lyase, EC 4.1.1.46
   H(+) + 2,3-dihydroxybenzoate <=> CO(2) + catechol  (intracellular)
   Genes: KPK_5401

3. 4-hydroxybenzoate carboxy-lyase (phenol-forming), EC 4.1.1.61
   H(+) + 4-hydroxybenzoate <=> CO(2) + phenol  (intracellular)
   Genes: MetaCyc_GI0B_1026_MONOMER or MetaCyc_GI0B_1027_MONOMER or MetaCyc_GI0B_1028_MONOMER

4. 4-Nitrophenyl phosphate phosphohydrolase, EC 3.1.3.1, 3.1.3.2, 3.1.3.41
   H2O + 4-nitrophenyl phosphate <=> H(+) + 4-nitrophenolate + phosphate  (intracellular)
   Genes: KPK_4359 or KPK_3238 or KPK_3948 or KPK_5233

5. R05421, EC 3.1.8.1
   H2O + parathion <=> 2 H(+) + diethylthiophosphate + 4-nitrophenolate  (intracellular)
   Genes: MetaCyc_GI0B_2648_MONOMER

6. R05486
   H2O + diethylthiophosphate <=> H(+) + diethylphosphate + hydrogen sulfide  (intracellular)

7. R05548, EC 3.1.8.1
   H2O + paraoxon <=> 2 H(+) + diethylphosphate + 4-nitrophenolate  (intracellular)
   Genes: MetaCyc_GI0B_2648_MONOMER

8. Benzoyl phosphate phosphohydrolase, EC 3.6.1.7
   H2O + Benzoyl phosphate <=> 2 H(+) + benzoate + phosphate  (intracellular)
   Genes: KPK_3569

9. Acylamide aminohydrolase, EC 3.5.1.13, 3.5.1.4, 3.5.5.1
   H2O + benzamide <=> NH4(+) + benzoate  (intracellular)
   Genes: KPK_2671

10. benzamide hydro-lyase, EC 4.2.1.84
   H2O + benzonitrile <=> benzamide  (intracellular)
   Genes: KPK_2672 or KPK_2673

11. Gallate:oxygen 4,5-oxidoreductase (decyclizing), EC 1.13.11.57, 1.13.11.8
   2 H(+) + (1E)-4-oxobut-1-ene-1,2,4-tricarboxylate <=> dioxygen + gallate  (intracellular)
   Genes: KPK_0043

12. vanillate:oxygen oxidoreductase (demethylating), EC 1.14.13.82
   H2O + 3,4-dihydroxybenzoate + formaldehyde + NAD(+) <=> H(+) + NADH(2-) + dioxygen + vanillate  (intracellular)
   Genes: KPK_2298 or KPK_2713 or KPK_2715

13. vanillin:NAD oxidoreductase, EC 1.2.1.67
   H2O + vanillin + NAD(+) <=> 2 H(+) + NADH(2-) + vanillate  (intracellular)
   Genes: MetaCyc_GI0B_2434_MONOMER

14. R07668, EC 2.1.1.-
   H(+) + cob(I)alamin + vanillate <=> 3,4-dihydroxybenzoate + Methylcobalamin  (intracellular)
   Genes: KPK_2298 or KPK_2713 or KPK_2715

15. RXN-2.c, EC 2.1.1.-
   3,4-dihydroxybenzoate + 5-methyltetrahydrofolate(2-) <=> (6S)-5,6,7,8-tetrahydrofolate + vanillate  (intracellular)
   Genes: KPK_2298 or KPK_2713 or KPK_2715 or MetaCyc_GI0B_2299_MONOMER or MetaCyc_GI0B_2715_MONOMER

16. Protocatechuate:oxygen 4,5-oxidoreductase (decyclizing), EC 1.13.11.8
   H(+) + 4-Carboxy-2-hydroxymuconate semialdehyde <=> 3,4-dihydroxybenzoate + dioxygen  (intracellular)
   Genes: MetaCyc_GI0B_42_MONOMER

17. 2-pyrone-4,6-dicarboxylate lactonohydrolase, EC 3.1.1.57
   H(+) + (1E)-4-oxobut-1-ene-1,2,4-tricarboxylate <=> 2-oxo-2H-pyran-4,6-dicarboxylate + H2O  (intracellular)

18. 4-carboxy-2-hydroxymuconate semialdehyde hemiacetal:NADP+ 2-oxidoreductase, EC 1.1.1.312, 1.2.1.45
   H(+) + 2-oxo-2H-pyran-4,6-dicarboxylate + NADPH <=> 4-carboxy-2-hydroxymuconate semialdehyde hemiacetal + NADP(+)  (intracellular)

19. 2-Hydroxy-2-hydropyrone-4,6-dicarboxylate lyase (decyclizing), EC 5.5.1.1
   4-carboxy-2-hydroxymuconate semialdehyde hemiacetal <=> 4-Carboxy-2-hydroxymuconate semialdehyde  (intracellular)